Path2Models BMID000000140967: Biosynthesis of ansamycins
Organism: Thermaerobacter marianensis (strain ATCC 700841 / DSM 12885 / JCM 10246 / 7p75a)
1 reaction and 2 genes.
The model assigns no subsystems; reactions are grouped by the KEGG pathway of their KEGG reaction, so a group may be only a fragment of its pathway. Arrows are two-way because the pipeline did not curate directions.

1. sedoheptulose-7-phosphate:D-glyceraldehyde-3-phosphate glycolaldehydetransferase (MNXR60191_i), EC 2.2.1.-, 2.2.1.1
   sedoheptulose 7-phosphate(2-) + 1-deoxy-1-imino-D-erythrose 4-phosphate <-> 3-amino-3-deoxy-D-fructose 6-phosphate + D-ribose 5-phosphate  (intracellular)
   Genes: Tmar_1967 or Tmar_1968
   KEGG R06590